Pathway: Riboflavin metabolism - Stenotrophomonas sp. Pemsol
KEGG pathway steo00740
Organism: Stenotrophomonas sp. Pemsol (Prokaryotes > Bacteria > other Gammaproteobacteria > Stenotrophomonas)
Projected from a reference pathway through KEGG orthologs, so not all of it need apply to this organism.
Only part of this genome's gene assignments is listed here.
Class: Metabolism > Metabolism of cofactors and vitamins

## Riboflavin biosynthesis, plants and bacteria, GTP => riboflavin/FMN/FAD (module M00125, complete in this genome)
Step 1: GTP => 2,5-Diamino-6-(5-phospho-D-ribosylamino)pyrimidin-4(3H)-one. GTP + 4 H2O <=> Formate + 2,5-Diamino-6-(5-phospho-D-ribosylamino)pyrimidin-4(3H)-one + 2 Orthophosphate (R00425, EC 3.5.4.25). Catalysed by GTP cyclohydrolase II: PEM_15390; 3,4-dihydroxy 2-butanone 4-phosphate synthase / GTP cyclohydrolase II: ribB (PEM_01455).
Step 2: 2,5-Diamino-6-(5-phospho-D-ribosylamino)pyrimidin-4(3H)-one => 5-Amino-6-(5'-phosphoribosylamino)uracil. 2,5-Diamino-6-(5-phospho-D-ribosylamino)pyrimidin-4(3H)-one + H2O <=> 5-Amino-6-(5'-phosphoribosylamino)uracil + Ammonia (R03459, EC 3.5.4.26). Catalysed by diaminohydroxyphosphoribosylaminopyrimidine deaminase / 5-amino-6-(5-phosphoribosylamino)uracil reductase: ribD (PEM_01410).
Step 3: 5-Amino-6-(5'-phosphoribosylamino)uracil => 5-Amino-6-(5'-phospho-D-ribitylamino)uracil. 5-Amino-6-(5'-phospho-D-ribitylamino)uracil + NADP+ <=> 5-Amino-6-(5'-phosphoribosylamino)uracil + NADPH + H+ (R03458, EC 1.1.1.193). Catalysed by diaminohydroxyphosphoribosylaminopyrimidine deaminase / 5-amino-6-(5-phosphoribosylamino)uracil reductase: ribD.
Step 4: 5-Amino-6-(5'-phospho-D-ribitylamino)uracil => 5-Amino-6-(1-D-ribitylamino)uracil. 5-Amino-6-(5'-phospho-D-ribitylamino)uracil + H2O <=> 5-Amino-6-(1-D-ribitylamino)uracil + Orthophosphate (R07280, EC 3.1.3.104). Catalysed by FMN hydrolase / 5-amino-6-(5-phospho-D-ribitylamino)uracil phosphatase: PEM_19960.
Step 5: New starting compound: D-Ribulose 5-phosphate => L-3,4-Dihydroxybutan-2-one 4-phosphate. D-Ribulose 5-phosphate <=> L-3,4-Dihydroxybutan-2-one 4-phosphate + Formate (R07281, EC 4.1.99.12). Catalysed by 3,4-dihydroxy 2-butanone 4-phosphate synthase / GTP cyclohydrolase II: ribB.
Step 6: 5-Amino-6-(1-D-ribitylamino)uracil + L-3,4-Dihydroxybutan-2-one 4-phosphate => 6,7-Dimethyl-8-(D-ribityl)lumazine. 5-Amino-6-(1-D-ribitylamino)uracil + L-3,4-Dihydroxybutan-2-one 4-phosphate <=> 6,7-Dimethyl-8-(D-ribityl)lumazine + 2 H2O + Orthophosphate (R04457, EC 2.5.1.78). Catalysed by 6,7-dimethyl-8-ribityllumazine synthase: PEM_01460.
Step 7: 6,7-Dimethyl-8-(D-ribityl)lumazine => Riboflavin. 2 6,7-Dimethyl-8-(D-ribityl)lumazine <=> Riboflavin + 5-Amino-6-(1-D-ribitylamino)uracil (R00066, EC 2.5.1.9). Catalysed by riboflavin synthase: PEM_01450.
Step 8: Riboflavin => FMN. Reaction R00549.
Step 9: FMN => FAD. Reaction R00161.

## Further reactions
- FMN => Riboflavin. FMN + H2O <=> Riboflavin + Orthophosphate (R00548, EC 3.1.3.102, 3.1.3.2). Catalysed by acid phosphatase (class A): PEM_18560; FMN hydrolase / 5-amino-6-(5-phospho-D-ribitylamino)uracil phosphatase: PEM_19960.
- FMN => Reduced FMN. Reduced FMN + NADP+ <=> FMN + NADPH + H+ (R05706, EC 1.5.1.38). Catalysed by FMN reductase: msuE (PEM_07000), msuE (PEM_08700).
- Dimethylallyl diphosphate => Dimethylallyl phosphate. Dimethylallyl diphosphate + H2O <=> Dimethylallyl phosphate + Orthophosphate (R12896, EC 3.6.1.-). Catalysed by ADP-ribose diphosphatase: PEM_02035.

## Modules complete in this genome
- Riboflavin biosynthesis, plants and bacteria, GTP => riboflavin/FMN/FAD (M00125)
